AGORA2 Romboutsia nov ERR1022375: Purine synthesis
Organism: Romboutsia nov ERR1022375
11 reactions and 9 genes.

1. adenylsuccinate lyase, EC 4.3.2.2
   N6-(1,2-Dicarboxyethyl)-AMP <-> AMP + Fumarate  (cytosol)
   Genes: ERR1022375.contigs.RAST.CDS.3112

2. adenylosuccinate lyase, EC 4.3.2.2
   (S)-2-[5-Amino-1-(5-phospho-D-ribosyl)imidazole-4-carboxamido]succinate <-> 5-Amino-1-(5-Phospho-D-ribosyl)imidazole-4-carboxamide + Fumarate  (cytosol)
   Genes: ERR1022375.contigs.RAST.CDS.3112

3. Phosphoribosylaminoimidazolecarboxamide Formyltransferase, EC 2.1.2.3
   10-Formyltetrahydrofolate + 5-Amino-1-(5-Phospho-D-ribosyl)imidazole-4-carboxamide <-> 5-Formamido-1-(5-phospho-D-ribosyl)imidazole-4-carboxamide + 5,6,7,8-Tetrahydrofolate  (cytosol)
   Genes: ERR1022375.contigs.RAST.CDS.1549 and ERR1022375.contigs.RAST.CDS.1549

4. IMP Cyclohydrolase, EC 2.1.2.3, 3.5.4.10
   H2O + IMP <-> 5-Formamido-1-(5-phospho-D-ribosyl)imidazole-4-carboxamide  (cytosol)
   Genes: ERR1022375.contigs.RAST.CDS.1549 and ERR1022375.contigs.RAST.CDS.1549

5. Glutamine Phosphoribosyldiphosphate Amidotransferase, EC 2.4.2.14
   L-glutamine + H2O + 5-Phospho-alpha-D-ribose 1-diphosphate -> L-glutamate + Diphosphate + 5-Phospho-beta-D-ribosylamine  (cytosol)
   Genes: ERR1022375.contigs.RAST.CDS.1552

6. phosphoribosylglycinamide synthetase, EC 6.3.4.13
   ATP + Glycine + 5-Phospho-beta-D-ribosylamine -> ADP + N1-(5-Phospho-D-ribosyl)glycinamide + H+ + phosphate  (cytosol)
   Genes: ERR1022375.contigs.RAST.CDS.1548

7. phosphoribosylglycinamide formyltransferase, irreversible, EC 2.1.2.2
   10-Formyltetrahydrofolate + N1-(5-Phospho-D-ribosyl)glycinamide -> N2-Formyl-N1-(5-phospho-D-ribosyl)glycinamide + H+ + 5,6,7,8-Tetrahydrofolate  (cytosol)
   Genes: ERR1022375.contigs.RAST.CDS.1550

8. Phosphoribosylformylglycinamidine Synthase, EC 6.3.5.3
   ATP + N2-Formyl-N1-(5-phospho-D-ribosyl)glycinamide + L-glutamine + H2O -> ADP + 2-(Formamido)-N1-(5-phospho-D-ribosyl)acetamidine + L-glutamate + H+ + phosphate  (cytosol)
   Genes: ERR1022375.contigs.RAST.CDS.1547 and ERR1022375.contigs.RAST.CDS.1547 and unknown gene

9. phosphoribosylaminoimidazole synthase, EC 6.3.3.1
   ATP + 2-(Formamido)-N1-(5-phospho-D-ribosyl)acetamidine -> ADP + 5-amino-1-(5-phospho-D-ribosyl)imidazole + 2 H+ + phosphate  (cytosol)
   Genes: ERR1022375.contigs.RAST.CDS.1551

10. Phosphoribosylaminoimidazole carboxylase, EC 4.1.1.21
   5-amino-1-(5-phospho-D-ribosyl)imidazole + ATP + Bicarbonate -> 5-amino-1-(5-phospho-D-ribosyl)imidazole-4-carboxylate + ADP + H+ + phosphate  (cytosol)
   Genes: ERR1022375.contigs.RAST.CDS.1554 and unknown gene

11. phosphoribosylaminoimidazolesuccinocarboxamide synthase, EC 6.3.2.6
   5-amino-1-(5-phospho-D-ribosyl)imidazole-4-carboxylate + L-aspartate + ATP -> (S)-2-[5-Amino-1-(5-phospho-D-ribosyl)imidazole-4-carboxamido]succinate + ADP + H+ + phosphate  (cytosol)
   Genes: ERR1022375.contigs.RAST.CDS.1553

Genes: ERR1022375.contigs.RAST.CDS.3112, ERR1022375.contigs.RAST.CDS.1549, ERR1022375.contigs.RAST.CDS.1554, ERR1022375.contigs.RAST.CDS.1550, ERR1022375.contigs.RAST.CDS.1552, ERR1022375.contigs.RAST.CDS.1548, ERR1022375.contigs.RAST.CDS.1551, ERR1022375.contigs.RAST.CDS.1553, ERR1022375.contigs.RAST.CDS.1547